2702.438 (emmamglass/bacterialvaginosis_interactions): Pyruvate metabolism
Organism: Gardnerella vaginalis
4 reactions and 4 genes.
The model file names no subsystems; reactions are grouped by the subsystem or pathway that their identifiers have in BiGG, VMH, KEGG or MetaCyc, so a group may be only a fragment of its pathway.
Identifiers like hde:HDEF_2129 are KEGG genes, often of other species, which seem to stand in for this genome's matching genes.

1. Glyoxalase Ii, EC 3.1.2.6
   (R)-S-Lactoylglutathione + H2O <=> GSH + D-Lactate + H+  (cytosol)
   Genes: hde:HDEF_2129

2. Pyruvate Formate Lyase, EC 2.3.1.54
   CoA + Pyruvate <=> Acetyl-CoA + Formate  (cytosol)
   Genes: gvg:HMPREF0421_20633

3. NTP:pyruvate O2-phosphotransferase, EC 2.7.1.40
   NTP + Pyruvate <=> NDP + Phosphoenolpyruvate + H+  (cytosol)
   Genes: gvg:HMPREF0421_20976

4. Phosphoenolpyruvate Carboxylase, EC 4.1.1.31
   H2O + CO2 + Phosphoenolpyruvate <=> Phosphate + Oxaloacetate + H+  (cytosol)
   Genes: gvg:HMPREF0421_20155